CoA synthesis in Bacteroides vulgatus mpk
Subsystem of AGORA2 Bacteroides vulgatus mpk, a genome-scale metabolic model of Bacteroides vulgatus mpk, version 2.01. It holds 10 reactions and 10 genes.

reaction | equation | compartment | EC | gene rule | PMID
ACPS1: acyl-carrier protein synthase | apoprotein + CoA → acyl carrier protein + H+ + adenosine 3,5-bismonophosphate(4-) | cytosol | 2.7.8.7 | - | -
MOHMT: 3-methyl-2-oxobutanoate hydroxymethyltransferase | 3-methyl-2-oxobutanoate + H2O + 5,10-Methylenetetrahydrofolate → 2-Dehydropantoate + 5,6,7,8-Tetrahydrofolate | cytosol | 2.1.2.11 | Bacteroides_vulgatus_mpk__.RAST.CDS.2935 | -
DPRr: 2 dehydropantoate 2 reductase | 2-Dehydropantoate + H+ + NADPH ⇌ NADP+ + (R)-Pantoate | cytosol | 1.1.1.169 | Bacteroides_vulgatus_mpk__.RAST.CDS.2614 or (Bacteroides_vulgatus_mpk__.RAST.CDS.1130 or Bacteroides_vulgatus_mpk__.RAST.CDS.1129) | -
PANTS: pantothenate synthase | beta-alanine + ATP + (R)-Pantoate → AMP + H+ + (R)-Pantothenate + Diphosphate | cytosol | 6.3.2.1 | Bacteroides_vulgatus_mpk__.RAST.CDS.3042 | -
PNTK: Pantothenate Kinase | ATP + (R)-Pantothenate → D-4-Phosphopantothenate + ADP + H+ | cytosol | 2.7.1.33 | Bacteroides_vulgatus_mpk__.RAST.CDS.2624 or Bacteroides_vulgatus_mpk__.RAST.CDS.4052 | -
PPNCL3: Phosphopantothenate-Cysteine Ligase | D-4-Phosphopantothenate + ATP + L-cysteine → N-((R)-4-Phosphopantothenoyl)-L-cysteine + AMP + H+ + Diphosphate | cytosol | 6.3.2.-, 6.3.2.5 | Bacteroides_vulgatus_mpk__.RAST.CDS.3036 | -
PPCDC: Phosphopantothenoylcysteine Decarboxylase | N-((R)-4-Phosphopantothenoyl)-L-cysteine + H+ → CO2 + Pantetheine 4-phosphate | cytosol | 4.1.1.36 | Bacteroides_vulgatus_mpk__.RAST.CDS.3036 and Bacteroides_vulgatus_mpk__.RAST.CDS.3036 | -
PTPAT: Phosphopantetheine Adenylyltransferase (Ec 2.7.7.3) | ATP + H+ + Pantetheine 4-phosphate → Dephospho-CoA + Diphosphate | cytosol | - | Bacteroides_vulgatus_mpk__.RAST.CDS.1161 | -
DPCOAK: Dephospho Coenzyme A Kinase | ATP + Dephospho-CoA → ADP + CoA + H+ | cytosol | 2.7.1.24 | Bacteroides_vulgatus_mpk__.RAST.CDS.4032 | -
r0671: (R)-4-Phosphopantothenate:L-Cysteine Ligase Ec:6.3.2.5 | D-4-Phosphopantothenate + CTP + L-cysteine → N-((R)-4-Phosphopantothenoyl)-L-cysteine + CMP + H+ + Diphosphate | cytosol | 6.3.2.5 | Bacteroides_vulgatus_mpk__.RAST.CDS.3036 | -

Genes: Bacteroides_vulgatus_mpk__.RAST.CDS.4032, Bacteroides_vulgatus_mpk__.RAST.CDS.2614, Bacteroides_vulgatus_mpk__.RAST.CDS.1130, Bacteroides_vulgatus_mpk__.RAST.CDS.1129, Bacteroides_vulgatus_mpk__.RAST.CDS.2935, Bacteroides_vulgatus_mpk__.RAST.CDS.3042, Bacteroides_vulgatus_mpk__.RAST.CDS.2624, Bacteroides_vulgatus_mpk__.RAST.CDS.4052, Bacteroides_vulgatus_mpk__.RAST.CDS.3036, Bacteroides_vulgatus_mpk__.RAST.CDS.1161